Nucleotide metabolism - Myotis brandtii (Brandt's bat)
KEGG pathway myb01232
Organism: Myotis brandtii (Brandt's bat) (Eukaryotes > Animals > Mammals > Chiroptera)
Genes are placed on KEGG's reference pathway by orthology. The organism may not use every step.
Class: Pathway map

Deoxyribonucleotide biosynthesis, ADP/GDP/CDP/UDP => dATP/dGTP/dCTP/dUTP (module M00053, complete in this genome):
(1) ADP => dADP. dADP + Thioredoxin disulfide + H2O <=> Thioredoxin + ADP (R02017, EC 1.17.4.1). Catalysed by ribonucleoside-diphosphate reductase subunit M1: RRM1 (102262075); ribonucleoside-diphosphate reductase subunit M2: RRM2B (102239344), RRM2 (102255694).
(2) dADP <=> dATP. ATP + dADP <=> ADP + dATP (R01137, EC 2.7.4.6). Catalysed by nucleoside-diphosphate kinase: 102239086, NME7 (102245974), NME4 (102250031), NME6 (102254576); adenylate/nucleoside-diphosphate kinase: AK9 (102250910).
(3) New starting compound: GDP => dGDP. dGDP + Thioredoxin disulfide + H2O <=> GDP + Thioredoxin (R02019, EC 1.17.4.1). Catalysed by ribonucleoside-diphosphate reductase subunit M1: RRM1; ribonucleoside-diphosphate reductase subunit M2: RRM2B, RRM2.
(4) dGDP <=> dGTP. ATP + dGDP <=> ADP + dGTP (R01857, EC 2.7.4.6). Catalysed by nucleoside-diphosphate kinase: 102239086, NME7, NME4, NME6; adenylate/nucleoside-diphosphate kinase: AK9.
(5) New starting compound: CDP => dCDP. dCDP + Thioredoxin disulfide + H2O <=> Thioredoxin + CDP (R02024, EC 1.17.4.1). Catalysed by ribonucleoside-diphosphate reductase subunit M1: RRM1; ribonucleoside-diphosphate reductase subunit M2: RRM2B, RRM2.
(6) dCDP <=> dCTP. ATP + dCDP <=> ADP + dCTP (R02326, EC 2.7.4.6). Catalysed by nucleoside-diphosphate kinase: 102239086, NME7, NME4, NME6; adenylate/nucleoside-diphosphate kinase: AK9.
(7) New starting compound: UDP <=> dUDP. dUDP + Thioredoxin disulfide + H2O <=> Thioredoxin + UDP (R02018, EC 1.17.4.1). Catalysed by ribonucleoside-diphosphate reductase subunit M1: RRM1; ribonucleoside-diphosphate reductase subunit M2: RRM2B, RRM2.
(8) dUDP <=> dUTP. ATP + dUDP <=> ADP + dUTP (R02331, EC 2.7.4.6). Catalysed by nucleoside-diphosphate kinase: 102239086, NME7, NME4, NME6; adenylate/nucleoside-diphosphate kinase: AK9.

Adenine ribonucleotide degradation, AMP => Urate (module M00958, complete in this genome):
(1) AMP => IMP. AMP + H2O <=> IMP + Ammonia (R00181, EC 3.5.4.6). Catalysed by AMP deaminase: AMPD2 (102244687), AMPD3 (102244745), AMPD1 (102247897).
(2) IMP => Inosine. IMP + H2O <=> Inosine + Orthophosphate (R01126, EC 3.1.3.5). Catalysed by 5'-nucleotidase: NT5C1A (102241446), 102256566, NT5C2 (102257545), NT5C (102261268); 5'-nucleotidase: NT5E (102246604).
(3) From the substrate of step 1: AMP => Adenosine. AMP + H2O <=> Adenosine + Orthophosphate (R00183, EC 3.1.3.5). Catalysed by 5'-nucleotidase: NT5C1A, 102256566, NT5C2, NT5C; 5'-nucleotidase: NT5E.
(4) Adenosine => Inosine. Adenosine + H2O <=> Inosine + Ammonia (R01560, EC 3.5.4.4). Catalysed by adenosine deaminase: ADA (102262284); purine-nucleoside/S-methyl-5'-thioadenosine phosphorylase / adenosine deaminase: LACC1 (102242593).
(5) Inosine <=> Hypoxanthine. Inosine + Orthophosphate <=> Hypoxanthine + alpha-D-Ribose 1-phosphate (R01863, EC 2.4.2.1). Catalysed by purine-nucleoside phosphorylase: PNP (102252478); purine-nucleoside/S-methyl-5'-thioadenosine phosphorylase / adenosine deaminase: LACC1.
(6) Hypoxanthine => Xanthine. Hypoxanthine + NAD+ + H2O <=> Xanthine + NADH + H+ (R01768, EC 1.17.1.4). Catalysed by xanthine dehydrogenase/oxidase: XDH (102262378). Alternatively: Hypoxanthine + Oxygen + H2O <=> Xanthine + Hydrogen peroxide (R01769, EC 1.17.3.2). Catalysed by xanthine dehydrogenase/oxidase: XDH.
(7) Xanthine => Urate. Xanthine + NAD+ + H2O <=> Urate + NADH + H+ (R02103, EC 1.17.1.4). Catalysed by xanthine dehydrogenase/oxidase: XDH. Alternatively: Xanthine + H2O + Oxygen <=> Urate + Hydrogen peroxide (R02107, EC 1.17.3.2). Catalysed by xanthine dehydrogenase/oxidase: XDH.

Pyrimidine deoxyribonucleotide biosynthesis, UDP => dTTP (module M00938, complete in this genome):
(1) UDP <=> dUDP. Reaction R02018 (RRM1, RRM2B, RRM2), as in step 7 of module M00053.
(2) dUDP <=> dUTP. Reaction R02331 (102239086, NME7, NME4, NME6, AK9), as in step 8 of module M00053.
(3) dUTP => dUMP. dUTP + H2O <=> dUMP + Diphosphate (R02100, EC 3.6.1.23). Catalysed by dUTP diphosphatase: DUT (102245054).
(4) dUMP => dTMP. dUMP + 5,10-Methylenetetrahydrofolate <=> Dihydrofolate + dTMP (R02101, EC 2.1.1.45). Catalysed by thymidylate synthase: TYMS (102240198).
(5) dTMP => dTDP. ATP + dTMP <=> ADP + dTDP (R02094, EC 2.7.4.9). Catalysed by dTMP kinase: DTYMK (102263445).
(6) dTDP <=> dTTP. ATP + dTDP <=> ADP + dTTP (R02093, EC 2.7.4.6). Catalysed by nucleoside-diphosphate kinase: 102239086, NME7, NME4, NME6; adenylate/nucleoside-diphosphate kinase: AK9.

Adenine ribonucleotide biosynthesis, IMP => ADP,ATP (module M00049, complete in this genome):
(1) IMP => N6-(1,2-Dicarboxyethyl)-AMP. GTP + IMP + L-Aspartate <=> GDP + Orthophosphate + N6-(1,2-Dicarboxyethyl)-AMP (R01135, EC 6.3.4.4). Catalysed by adenylosuccinate synthase: ADSS1 (102251636), ADSS2 (102262639), 106726724.
(2) N6-(1,2-Dicarboxyethyl)-AMP => AMP. N6-(1,2-Dicarboxyethyl)-AMP <=> Fumarate + AMP (R01083, EC 4.3.2.2). Catalysed by adenylosuccinate lyase: ADSL (102243946).
(3) AMP <=> ADP. ATP + AMP <=> 2 ADP (R00127, EC 2.7.4.3). Catalysed by adenylate kinase: AK5 (102239719), AK4 (102244825), AK7 (102248235), AK8 (102253653), AK2 (102257246), AK1 (102263172); adenylate kinase: AK6 (106723551); adenylate/nucleoside-diphosphate kinase: AK9. Alternatively: Nucleoside triphosphate + AMP <=> NDP + ADP (R00333, EC 2.7.4.10). Catalysed by nucleoside-triphosphate--adenylate kinase: 102245652, AK3 (102253310).
(4) ADP <=> ATP. ATP + NDP <=> ADP + Nucleoside triphosphate (R00331, EC 2.7.4.6). Catalysed by nucleoside-diphosphate kinase: 102239086, NME7, NME4, NME6; adenylate/nucleoside-diphosphate kinase: AK9.

Guanine ribonucleotide biosynthesis, IMP => GDP,GTP (module M00050, complete in this genome):
(1) IMP => Xanthosine 5'-phosphate. IMP + NAD+ + H2O <=> Xanthosine 5'-phosphate + NADH + H+ (R01130, EC 1.1.1.205). Catalysed by IMP dehydrogenase: IMPDH2 (102240825), IMPDH1 (102256595).
(2) Xanthosine 5'-phosphate => GMP. ATP + Xanthosine 5'-phosphate + Ammonia <=> AMP + Diphosphate + GMP (R01230, EC 6.3.5.2). Catalysed by GMP synthase (glutamine-hydrolysing): GMPS (102262195). Alternatively: ATP + Xanthosine 5'-phosphate + L-Glutamine + H2O <=> AMP + Diphosphate + GMP + L-Glutamate (R01231, EC 6.3.5.2). Catalysed by GMP synthase (glutamine-hydrolysing): GMPS.
(3) GMP <=> GDP. ATP + GMP <=> ADP + GDP (R00332, EC 2.7.4.8). Catalysed by guanylate kinase: GUK1 (102241373).
(4) GDP <=> GTP. ATP + GDP <=> ADP + GTP (R00330, EC 2.7.4.6). Catalysed by nucleoside-diphosphate kinase: 102239086, NME7, NME4, NME6; adenylate/nucleoside-diphosphate kinase: AK9.

Pyrimidine ribonucleotide biosynthesis, UMP => UDP/UTP,CDP/CTP (module M00052, complete in this genome):
(1) UMP <=> UDP. ATP + UMP <=> ADP + UDP (R00158, EC 2.7.4.14). Catalysed by UMP-CMP kinase: CMPK1 (102243435); UMP-CMP kinase 2, mitochondrial: CMPK2 (102257808).
(2) UDP <=> UTP. ATP + UDP <=> ADP + UTP (R00156, EC 2.7.4.6). Catalysed by nucleoside-diphosphate kinase: 102239086, NME7, NME4, NME6; adenylate/nucleoside-diphosphate kinase: AK9.
(3) UTP => CTP. ATP + UTP + Ammonia <=> ADP + Orthophosphate + CTP (R00571, EC 6.3.4.2). Catalysed by CTP synthase: CTPS2 (102251942), CTPS1 (102258019). Alternatively: ATP + UTP + L-Glutamine + H2O <=> ADP + Orthophosphate + CTP + L-Glutamate (R00573, EC 6.3.4.2). Catalysed by CTP synthase: CTPS2, CTPS1.
(4) CTP <=> CDP. ATP + CDP <=> ADP + CTP (R00570, EC 2.7.4.6). Catalysed by nucleoside-diphosphate kinase: 102239086, NME7, NME4, NME6; adenylate/nucleoside-diphosphate kinase: AK9.

Guanine ribonucleotide degradation, GMP => Urate (module M00959, complete in this genome):
(1) GMP => Guanosine. GMP + H2O <=> Guanosine + Orthophosphate (R01227, EC 3.1.3.5). Catalysed by 5'-nucleotidase: NT5C1A, 102256566, NT5C2, NT5C; 5'-nucleotidase: NT5E.
(2) Guanosine <=> Guanine. Guanosine + Orthophosphate <=> Guanine + alpha-D-Ribose 1-phosphate (R02147, EC 2.4.2.1). Catalysed by purine-nucleoside phosphorylase: PNP; purine-nucleoside/S-methyl-5'-thioadenosine phosphorylase / adenosine deaminase: LACC1.
(3) Guanine => Xanthine. Guanine + H2O <=> Xanthine + Ammonia (R01676, EC 3.5.4.3). Catalysed by guanine deaminase: GDA (102240324).
(4) Xanthine => Urate. Reaction R02103 (XDH), as in step 7 of module M00958. Alternatively: Reaction R02107 (XDH), as in step 7 of module M00958.

Further reactions:
  ADP => AMP. ADP + H2O <=> AMP + Orthophosphate (R00122, EC 3.6.1.5). Catalysed by apyrase: ENTPD8 (102243699), ENTPD3 (102255350), ENTPD1 (102256383).
  Adenine <=> AMP. AMP + Diphosphate <=> Adenine + 5-Phospho-alpha-D-ribose 1-diphosphate (R00190, EC 2.4.2.7). Catalysed by adenine phosphoribosyltransferase: APRT (102243708).
  Hypoxanthine => IMP. IMP + Diphosphate <=> Hypoxanthine + 5-Phospho-alpha-D-ribose 1-diphosphate (R01132, EC 2.4.2.8). Catalysed by hypoxanthine phosphoribosyltransferase: HPRT1 (102243561).
  GDP => GMP. GDP + H2O <=> GMP + Orthophosphate (R00328, EC 3.6.1.5, 3.6.1.6). Catalysed by apyrase: ENTPD8, ENTPD3, ENTPD1; ectonucleoside triphosphate diphosphohydrolase 5/6: ENTPD6 (102243929), ENTPD5 (102262670); soluble calcium-activated nucleotidase 1: CANT1 (102251396); ectonucleoside triphosphate diphosphohydrolase 4: ENTPD4 (102251399).
  GMP => IMP. IMP + Ammonia + NADP+ <=> GMP + NADPH + H+ (R01134, EC 1.7.1.7). Catalysed by GMP reductase: GMPR2 (102251659), GMPR (102253902).
  Deoxyguanosine => dGMP. ATP + Deoxyguanosine <=> ADP + dGMP (R01967, EC 2.7.1.113). Catalysed by deoxycitidine/deoxyadenosine/deoxyguanosine kinase: 102246003, DCK (102261934); deoxyguanosine kinase: DGUOK (102255187).
  dGMP => Deoxyguanosine. dGMP + H2O <=> Deoxyguanosine + Orthophosphate (R01968, EC 3.1.3.5, 3.1.3.89). Catalysed by 5'-nucleotidase: NT5C1A, 102256566, NT5C2, NT5C; 5'-deoxynucleotidase: HDDC2 (102248189); 5'-nucleotidase: NT5E.
  Deoxyguanosine <=> Guanine. Deoxyguanosine + Orthophosphate <=> Guanine + 2-Deoxy-D-ribose 1-phosphate (R01969, EC 2.4.2.1). Catalysed by purine-nucleoside phosphorylase: PNP.
  Guanine => GMP. GMP + Diphosphate <=> Guanine + 5-Phospho-alpha-D-ribose 1-diphosphate (R01229, EC 2.4.2.8). Catalysed by hypoxanthine phosphoribosyltransferase: HPRT1.
  dGMP <=> dGDP. ATP + dGMP <=> ADP + dGDP (R02090, EC 2.7.4.8). Catalysed by guanylate kinase: GUK1.
  CDP => CMP. CDP + H2O <=> CMP + Orthophosphate (R00514, EC 3.6.1.5). Catalysed by apyrase: ENTPD8, ENTPD3, ENTPD1.
  UMP => Uridine. UMP + H2O <=> Uridine + Orthophosphate (R00963, EC 3.1.3.5). Catalysed by 5'-nucleotidase: NT5C1A, 102256566, NT5C2, NT5C; 5'-nucleotidase: NT5E.
  Uridine => UMP. ATP + Uridine <=> ADP + UMP (R00964, EC 2.7.1.48). Catalysed by uridine kinase: UCK2 (102243237), UCK1 (102255158), 102260760.
  Uridine => UMP. GTP + Uridine <=> GDP + UMP (R00968, EC 2.7.1.48). Catalysed by uridine kinase: UCK2, UCK1, 102260760.
  Uridine <=> Uracil. Uridine + Orthophosphate <=> Uracil + alpha-D-Ribose 1-phosphate (R01876, EC 2.4.2.3). Catalysed by uridine phosphorylase: UPP2 (102243689), UPP1 (102255555).
  CMP => Cytidine. CMP + H2O <=> Cytidine + Orthophosphate (R00511, EC 3.1.3.5, 3.1.3.91). Catalysed by 5'-nucleotidase: NT5C1A, 102256566, NT5C2, NT5C; 5'-nucleotidase: NT5E; 7-methylguanosine nucleotidase: NT5C3A (102254886), NT5C3B (102258360).
  Cytidine => CMP. ATP + Cytidine <=> ADP + CMP (R00513, EC 2.7.1.48). Catalysed by uridine kinase: UCK2, UCK1, 102260760.
  CMP <=> CDP. ATP + CMP <=> ADP + CDP (R00512, EC 2.7.4.14). Catalysed by UMP-CMP kinase: CMPK1; UMP-CMP kinase 2, mitochondrial: CMPK2.
  Cytidine => CMP. GTP + Cytidine <=> GDP + CMP (R00517, EC 2.7.1.48). Catalysed by uridine kinase: UCK2, UCK1, 102260760.
  Cytidine => Uridine. Cytidine + H2O <=> Uridine + Ammonia (R01878, EC 3.5.4.5). Catalysed by cytidine deaminase: CDA (102239653).
  dCTP => dCMP. dCTP + H2O <=> dCMP + Diphosphate (R01668, EC 3.6.1.12). Catalysed by dCTP diphosphatase: 102241958, DCTPP1 (102244697).
  dCMP => dUMP. dCMP + H2O <=> dUMP + Ammonia (R01663, EC 3.5.4.12). Catalysed by dCMP deaminase: DCTD (102261061).
  dUMP => dUDP. ATP + dUMP <=> ADP + dUDP (R02098, EC 2.7.4.9). Catalysed by dTMP kinase: DTYMK.
  dUMP => Deoxyuridine. dUMP + H2O <=> Deoxyuridine + Orthophosphate (R02102, EC 3.1.3.5, 3.1.3.89). Catalysed by 5'-nucleotidase: NT5C1A, 102256566, NT5C2, NT5C; 5'-deoxynucleotidase: HDDC2; 5'-nucleotidase: NT5E.
  Deoxyuridine => dUMP. ATP + Deoxyuridine <=> ADP + dUMP (R02099, EC 2.7.1.21). Catalysed by thymidine kinase: TK2 (102240961), TK1 (102253174).
  dCMP => Deoxycytidine. dCMP + H2O <=> Deoxycytidine + Orthophosphate (R01664, EC 3.1.3.5, 3.1.3.89). Catalysed by 5'-nucleotidase: NT5C1A, 102256566, NT5C2, NT5C; 5'-deoxynucleotidase: HDDC2; 5'-nucleotidase: NT5E.
  Deoxycytidine => dCMP. ATP + Deoxycytidine <=> ADP + dCMP (R01666, EC 2.7.1.74). Catalysed by deoxycitidine/deoxyadenosine/deoxyguanosine kinase: 102246003, DCK.
  dCMP <=> dCDP. ATP + dCMP <=> ADP + dCDP (R01665, EC 2.7.4.14). Catalysed by UMP-CMP kinase: CMPK1; UMP-CMP kinase 2, mitochondrial: CMPK2.
  Deoxycytidine => Deoxyuridine. Deoxycytidine + H2O <=> Deoxyuridine + Ammonia (R02485, EC 3.5.4.5). Catalysed by cytidine deaminase: CDA.
  dTMP => Thymidine. dTMP + H2O <=> Thymidine + Orthophosphate (R01569, EC 3.1.3.5, 3.1.3.89). Catalysed by 5'-nucleotidase: NT5C1A, 102256566, NT5C2, NT5C; 5'-deoxynucleotidase: HDDC2; 5'-nucleotidase: NT5E.
  Thymidine => dTMP. ATP + Thymidine <=> ADP + dTMP (R01567, EC 2.7.1.21). Catalysed by thymidine kinase: TK2, TK1.
  Thymidine <=> Thymine. Thymidine + Orthophosphate <=> Thymine + 2-Deoxy-D-ribose 1-phosphate (R01570, EC 2.4.2.4). Catalysed by thymidine phosphorylase: TYMP (102258428).
  dTDP => dTMP. dTDP + H2O <=> dTMP + Orthophosphate (R02092, EC 3.6.1.5). Catalysed by apyrase: ENTPD8, ENTPD3, ENTPD1.
  dTTP => dTDP. dTTP + H2O <=> dTDP + Orthophosphate (R02095, EC 3.6.1.5). Catalysed by apyrase: ENTPD8, ENTPD3, ENTPD1.
  dTTP => dTMP. dTTP + H2O <=> dTMP + Diphosphate (R11323, EC 3.6.1.9, 3.6.1.-). Catalysed by ectonucleotide pyrophosphatase/phosphodiesterase family member 1/3: ENPP3 (102253850), ENPP1 (102254149); putative bifunctional nucleoside triphosphate pyrophosphatase / methyltransferase: ASMTL (102248407).
  Adenosine <=> AMP. ATP + Adenosine <=> ADP + AMP (R00185, EC 2.7.1.20). Catalysed by adenosine kinase: ADK (102247820).
  Adenosine <=> Adenine. Adenosine + Orthophosphate <=> Adenine + alpha-D-Ribose 1-phosphate (R01561, EC 2.4.2.1). Catalysed by purine-nucleoside phosphorylase: PNP; purine-nucleoside/S-methyl-5'-thioadenosine phosphorylase / adenosine deaminase: LACC1.
  Xanthine => Xanthosine 5'-phosphate. Xanthosine 5'-phosphate + Diphosphate <=> Xanthine + 5-Phospho-alpha-D-ribose 1-diphosphate (R02142, EC 2.4.2.8). Catalysed by hypoxanthine phosphoribosyltransferase: HPRT1.
  Xanthosine 5'-phosphate => Xanthosine. Xanthosine 5'-phosphate + H2O <=> Xanthosine + Orthophosphate (R02719, EC 3.1.3.5). Catalysed by 5'-nucleotidase: NT5C1A, 102256566, NT5C2, NT5C; 5'-nucleotidase: NT5E.
  Xanthosine <=> Xanthine. Xanthosine + Orthophosphate <=> Xanthine + alpha-D-Ribose 1-phosphate (R02297, EC 2.4.2.1). Catalysed by purine-nucleoside phosphorylase: PNP.
  ATP => ADP. ATP + H2O <=> ADP + Orthophosphate (R00086, EC 3.6.1.15, 3.6.1.5, 3.6.1.-). Catalysed by adenosinetriphosphatase: ENTPD2 (102239457); apyrase: ENTPD8, ENTPD3, ENTPD1; nucleoside-triphosphatase: NTPCR (102260440).
  ATP => AMP. ATP + H2O <=> AMP + Diphosphate (R00087, EC 3.6.1.9). Catalysed by ectonucleotide pyrophosphatase/phosphodiesterase family member 1/3: ENPP3, ENPP1.
  GTP => GDP. GTP + H2O <=> GDP + Orthophosphate (R00335, EC 3.6.1.5). Catalysed by apyrase: ENTPD8, ENTPD3, ENTPD1.
  GTP => GMP. GTP + H2O <=> GMP + Diphosphate (R00426, EC 3.6.1.9). Catalysed by ectonucleotide pyrophosphatase/phosphodiesterase family member 1/3: ENPP3, ENPP1.
  UTP => UDP. UTP + H2O <=> UDP + Orthophosphate (R00159, EC 3.6.1.5). Catalysed by apyrase: ENTPD8, ENTPD3, ENTPD1.
  UTP => UMP. UTP + H2O <=> UMP + Diphosphate (R00662, EC 3.6.1.9, 3.6.1.-). Catalysed by ectonucleotide pyrophosphatase/phosphodiesterase family member 1/3: ENPP3, ENPP1; putative bifunctional nucleoside triphosphate pyrophosphatase / methyltransferase: ASMTL.
  CTP => CMP. CTP + H2O <=> CMP + Diphosphate (R00515, EC 3.6.1.9, 3.6.1.-). Catalysed by ectonucleotide pyrophosphatase/phosphodiesterase family member 1/3: ENPP3, ENPP1; putative bifunctional nucleoside triphosphate pyrophosphatase / methyltransferase: ASMTL.
  CTP => CDP. CTP + H2O <=> CDP + Orthophosphate (R00569, EC 3.6.1.5). Catalysed by apyrase: ENTPD8, ENTPD3, ENTPD1.
  XTP => Xanthosine 5'-phosphate. XTP + H2O <=> Xanthosine 5'-phosphate + Diphosphate (R02720, EC 3.6.1.66). Catalysed by XTP/dITP diphosphohydrolase: ITPA (102253112).
  dIDP <=> dITP. ATP + dIDP <=> ADP + dITP (R03530, EC 2.7.4.6). Catalysed by nucleoside-diphosphate kinase: 102239086, NME7, NME4, NME6; adenylate/nucleoside-diphosphate kinase: AK9.
  dITP => 2'-Deoxyinosine 5'-phosphate. dITP + H2O <=> 2'-Deoxyinosine 5'-phosphate + Diphosphate (R03531, EC 3.6.1.66). Catalysed by XTP/dITP diphosphohydrolase: ITPA.
  2'-Deoxyinosine 5'-phosphate => Deoxyinosine. 2'-Deoxyinosine 5'-phosphate + H2O <=> Deoxyinosine + Orthophosphate (R12958, EC 3.1.3.5, 3.1.3.89). Catalysed by 5'-nucleotidase: NT5C1A, 102256566, NT5C2, NT5C; 5'-deoxynucleotidase: HDDC2; 5'-nucleotidase: NT5E.
  Deoxyinosine <=> Hypoxanthine. Deoxyinosine + Orthophosphate <=> Hypoxanthine + 2-Deoxy-D-ribose 1-phosphate (R02748, EC 2.4.2.1). Catalysed by purine-nucleoside phosphorylase: PNP.
  dIDP => 2'-Deoxyinosine 5'-phosphate. dIDP + H2O <=> 2'-Deoxyinosine 5'-phosphate + Orthophosphate (R10235, EC 3.6.1.64). Catalysed by U8 snoRNA-decapping enzyme: NUDT16 (102252289).
  ITP => IDP. ITP + H2O <=> IDP + Orthophosphate (R00719, EC 3.6.1.5). Catalysed by apyrase: ENTPD8, ENTPD3, ENTPD1.
  IDP <=> ITP. ATP + IDP <=> ADP + ITP (R00722, EC 2.7.4.6). Catalysed by nucleoside-diphosphate kinase: 102239086, NME7, NME4, NME6; adenylate/nucleoside-diphosphate kinase: AK9.
  IDP => IMP. IDP + H2O <=> IMP + Orthophosphate (R00961, EC 3.6.1.5, 3.6.1.6, 3.6.1.64). Catalysed by apyrase: ENTPD8, ENTPD3, ENTPD1; ectonucleoside triphosphate diphosphohydrolase 5/6: ENTPD6, ENTPD5; soluble calcium-activated nucleotidase 1: CANT1; ectonucleoside triphosphate diphosphohydrolase 4: ENTPD4; U8 snoRNA-decapping enzyme: NUDT16.
  dAMP <=> dADP. ATP + dAMP <=> ADP + dADP (R01547, EC 2.7.4.3). Catalysed by adenylate kinase: AK5, AK4, AK7, AK8, AK2, AK1; adenylate kinase: AK6; adenylate/nucleoside-diphosphate kinase: AK9.
  dAMP => Deoxyadenosine. dAMP + H2O <=> Deoxyadenosine + Orthophosphate (R02088, EC 3.1.3.5, 3.1.3.89). Catalysed by 5'-nucleotidase: NT5C1A, 102256566, NT5C2, NT5C; 5'-deoxynucleotidase: HDDC2; 5'-nucleotidase: NT5E.
  Deoxyadenosine => dAMP. ATP + Deoxyadenosine <=> ADP + dAMP (R02089, EC 2.7.1.76). Catalysed by deoxycitidine/deoxyadenosine/deoxyguanosine kinase: 102246003, DCK.
  Deoxyadenosine => Deoxyinosine. Deoxyadenosine + H2O <=> Deoxyinosine + Ammonia (R02556, EC 3.5.4.4). Catalysed by adenosine deaminase: ADA.
  Deoxyadenosine <=> Adenine. Deoxyadenosine + Orthophosphate <=> Adenine + 2-Deoxy-D-ribose 1-phosphate (R02557, EC 2.4.2.1). Catalysed by purine-nucleoside phosphorylase: PNP.

Modules complete in this genome:
  Adenine ribonucleotide biosynthesis, IMP => ADP,ATP (M00049)
  Guanine ribonucleotide biosynthesis, IMP => GDP,GTP (M00050)
  Pyrimidine ribonucleotide biosynthesis, UMP => UDP/UTP,CDP/CTP (M00052)
  Deoxyribonucleotide biosynthesis, ADP/GDP/CDP/UDP => dATP/dGTP/dCTP/dUTP (M00053)
  Pyrimidine deoxyribonucleotide biosynthesis, UDP => dTTP (M00938)
  Guanine ribonucleotide degradation, GMP => Urate (M00959)
  Adenine ribonucleotide degradation, AMP => Urate (M00958)
